One subsystem of bin99.mdl (vicru93/Community-scale-metabolic-modelling-in-AD), a genome-scale metabolic model of an organism or community that the file does not name: 11 reactions and 30 genes.
The model file names no subsystems; reactions are grouped by the subsystem or pathway that their identifiers have in BiGG, VMH, KEGG or MetaCyc, so a group may be only a fragment of its pathway.

reaction | equation | compartment | EC | gene rule | PMID
ATP:D-ribose 5-phosphotransferase | ATP + D-Ribose -> ADP + H+ + ribose-5-phosphate | cytosol | 2.7.1.15 | bin99.fa_assembly.RAST.CDS.181_mRNA and bin99.fa_assembly.RAST.CDS.181 | -
D-ribose-5-phosphate aldose-ketose-isomerase | ribose-5-phosphate <-> D-Ribulose5-phosphate | cytosol | 5.3.1.6 | bin99.fa_assembly.RAST.CDS.782 and bin99.fa_assembly.RAST.CDS.782_mRNA | -
D-Ribulose-5-phosphate 3-epimerase | D-Ribulose5-phosphate <-> D-Xylulose5-phosphate | cytosol | 5.1.3.1 | bin99.fa_assembly.RAST.CDS.1600_mRNA and bin99.fa_assembly.RAST.CDS.1600 and bin99.fa_assembly.RAST.CDS.858 and bin99.fa_assembly.RAST.CDS.858_mRNA | -
Sedoheptulose-7-phosphate:D-glyceraldehyde-3-phosphate glycolaldehyde transferase | Glyceraldehyde3-phosphate + Sedoheptulose7-phosphate <-> ribose-5-phosphate + D-Xylulose5-phosphate | cytosol | 2.2.1.1 | (bin99.fa_assembly.RAST.CDS.1335_mRNA and bin99.fa_assembly.RAST.CDS.1212 and bin99.fa_assembly.RAST.CDS.1335 and bin99.fa_assembly.RAST.CDS.1148 and bin99.fa_assembly.RAST.CDS.1148_mRNA and bin99.fa_assembly.RAST.CDS.1212_mRNA) or (bin99.fa_assembly.RAST.CDS.1211_mRNA and bin99.fa_assembly.RAST.CDS.1147_mRNA and bin99.fa_assembly.RAST.CDS.1336 and bin99.fa_assembly.RAST.CDS.1336_mRNA and bin99.fa_assembly.RAST.CDS.1211 and bin99.fa_assembly.RAST.CDS.1147) | -
ATP:D-ribose-5-phosphate diphosphotransferase | ATP + ribose-5-phosphate <-> AMP + H+ + PRPP | cytosol | 2.7.6.1 | bin99.fa_assembly.RAST.CDS.738_mRNA and bin99.fa_assembly.RAST.CDS.738 | -
ATP:2-dehydro-3-deoxy-D-gluconate 6-phosphotransferase | ATP + 2-keto-3-deoxygluconate -> ADP + H+ + 2-Keto-3-deoxy-6-phosphogluconate | cytosol | 2.7.1.45, 2.7.1.178 | bin99.fa_assembly.RAST.CDS.178 and bin99.fa_assembly.RAST.CDS.178_mRNA and bin99.fa_assembly.RAST.CDS.1734 and bin99.fa_assembly.RAST.CDS.1734_mRNA | -
2-dehydro-3-deoxy-D-gluconate-6-phosphate D-glyceraldehyde-3-phosphate-lyase | 2-Keto-3-deoxy-6-phosphogluconate -> Pyruvate + Glyceraldehyde3-phosphate | cytosol | 4.1.2.-, 4.1.2.14 | bin99.fa_assembly.RAST.CDS.1282 | -
2-dehydro-3-deoxy-D-gluconate D-glyceraldehyde-lyase (pyruvate-forming) | 2-keto-3-deoxygluconate <-> Pyruvate + D-Glyceraldehyde | cytosol | 4.1.2.-, 4.1.2.51 | bin99.fa_assembly.RAST.CDS.1282 | -
Deoxyribokinase | ADP + H+ + deoxyribose-5-phosphate <-> ATP + Thyminose | cytosol | 2.7.1.15 | bin99.fa_assembly.RAST.CDS.181_mRNA and bin99.fa_assembly.RAST.CDS.181 | -
ATP:D-Gluconate 6-phosphotransferase | ATP + GLCN -> ADP + H+ + 6-Phospho-D-gluconate | cytosol | 2.7.1.12 | bin99.fa_assembly.RAST.CDS.1230 | -
6-Phospho-D-gluconate:NADP+ 2-oxidoreductase (decarboxylating) | NADP + 6-Phospho-D-gluconate -> NADPH + CO2 + D-Ribulose5-phosphate | cytosol | 1.1.1.351, 1.1.1.44 | bin99.fa_assembly.RAST.CDS.2037_mRNA and bin99.fa_assembly.RAST.CDS.2037 | -

Genes: bin99.fa_assembly.RAST.CDS.1282, bin99.fa_assembly.RAST.CDS.782, bin99.fa_assembly.RAST.CDS.782_mRNA, bin99.fa_assembly.RAST.CDS.181_mRNA, bin99.fa_assembly.RAST.CDS.181, bin99.fa_assembly.RAST.CDS.178, bin99.fa_assembly.RAST.CDS.178_mRNA, bin99.fa_assembly.RAST.CDS.1734, bin99.fa_assembly.RAST.CDS.1734_mRNA, bin99.fa_assembly.RAST.CDS.1600_mRNA, bin99.fa_assembly.RAST.CDS.1600, bin99.fa_assembly.RAST.CDS.858, bin99.fa_assembly.RAST.CDS.858_mRNA, bin99.fa_assembly.RAST.CDS.738_mRNA, bin99.fa_assembly.RAST.CDS.738, bin99.fa_assembly.RAST.CDS.2037_mRNA, bin99.fa_assembly.RAST.CDS.2037, bin99.fa_assembly.RAST.CDS.1335_mRNA, bin99.fa_assembly.RAST.CDS.1212, bin99.fa_assembly.RAST.CDS.1335, bin99.fa_assembly.RAST.CDS.1148, bin99.fa_assembly.RAST.CDS.1148_mRNA, bin99.fa_assembly.RAST.CDS.1212_mRNA, bin99.fa_assembly.RAST.CDS.1211_mRNA, bin99.fa_assembly.RAST.CDS.1147_mRNA, bin99.fa_assembly.RAST.CDS.1336, bin99.fa_assembly.RAST.CDS.1336_mRNA, bin99.fa_assembly.RAST.CDS.1211, bin99.fa_assembly.RAST.CDS.1147, bin99.fa_assembly.RAST.CDS.1230

Subsystem: Pentose phosphate pathway